# Cardiolipin Biosynthesis CL(a-15:0/i-16:0/20:0/20:0) (SMP0441171)

Organism: Homo sapiens
Category: Metabolite Pathway / Metabolic

## Description
Cardiolipin (CL) is an important component of the inner mitochondrial membrane where it constitutes about 20% of the total lipid composition. It is essential for the optimal function of numerous enzymes that are involved in mitochondrial energy metabolism (Wikipedia). Cardiolipin biosynthesis occurs mainly in the mitochondria, but there also exists an alternative synthesis route for CDP-diacylglycerol that takes place in the endoplasmic reticulum. This second route may supplement this pathway. All membrane-localized enzymes are coloured dark green in the image. First, dihydroxyacetone phosphate (or glycerone phosphate) from glycolysis is used by the cytosolic enzyme glycerol-3-phosphate dehydrogenase [NAD(+)] to synthesize sn-glycerol 3-phosphate. Second, the mitochondrial outer membrane enzyme glycerol-3-phosphate acyltransferase esterifies an acyl-group to the sn-1 position of sn-glycerol 3-phosphate to form 1-acyl-sn-glycerol 3-phosphate (lysophosphatidic acid or LPA). Third, the enzyme 1-acyl-sn-glycerol-3-phosphate acyltransferase converts LPA into phosphatidic acid (PA or 1,2-diacyl-sn-glycerol 3-phosphate) by esterifying an acyl-group to the sn-2 position of the glycerol backbone. PA is then transferred to the inner mitochondrial membrane to continue cardiolipin synthesis. Fourth, magnesium-dependent phosphatidate cytidylyltransferase catalyzes the conversion of PA into CDP-diacylglycerol. Fifth, CDP-diacylglycerol--glycerol-3-phosphate 3-phosphatidyltransferase synthesizes phosphatidylglycerophosphate (PGP). Sixth, phosphatidylglycerophosphatase and protein-tyrosine phosphatase dephosphorylates PGP to form phosphatidylglycerol (PG). Last, cardiolipin synthase catalyzes the synthesis of cardiolipin by transferring a phosphatidyl group from a second CDP-diacylglycerol to PG. It requires a divalent metal cation cofactor.

## References
PMID 16678169, PMID 21173190, PMID 22409430, PMID 18238778, PMID 16460752, PMID 24549054, PMID 7772607, PMID 14702039, PMID 17974005